One subsystem of KBase model GCF_000006945.2, a genome-scale metabolic model of Salmonella enterica subsp. enterica serovar Typhimurium str. LT2: 62 reactions and 116 genes.
The model file names no subsystems; reactions are grouped by the subsystem or pathway that their identifiers have in BiGG, VMH, KEGG or MetaCyc, so a group may be only a fragment of its pathway.

1. D-galactose transport via ABC system
   H2O [cytosol] + ATP [cytosol] + Galactose [extracellular space] -> ADP [cytosol] + Phosphate [cytosol] + H+ [cytosol] + Galactose [cytosol]
   Genes: mglC and mglB and mglA

2. D-galactose transport in via proton symport
   H+ [extracellular space] + Galactose [extracellular space] <-> H+ [cytosol] + Galactose [cytosol]
   Genes: STM3792 or galP

3. THRt2
   H+ [extracellular space] + L-Threonine [extracellular space] <-> H+ [cytosol] + L-Threonine [cytosol]
   Genes: tdcC

4. Cob(1)alamin transport via ABC system, EC 3.6.3.33
   H2O [cytosol] + ATP [cytosol] + Cbl [extracellular space] -> ADP [cytosol] + Phosphate [cytosol] + H+ [cytosol] + Cbl [cytosol]
   Genes: btuB and btuF and btuD and btuC

5. Lysine/Cadaverine antiporter
   L-Lysine [extracellular space] + H+ [extracellular space] + Cadaverine [cytosol] <-> L-Lysine [cytosol] + H+ [cytosol] + Cadaverine [extracellular space]
   Genes: cadB

6. D-glucosamine transport via PEP:Pyr PTS
   Phosphoenolpyruvate [cytosol] + GLUM [extracellular space] <-> Pyruvate [cytosol] + D-Glucosamine phosphate [cytosol]
   Genes: ptsI and ptsA

7. D-fructose transport via PEP:Pyr PTS
   Phosphoenolpyruvate [cytosol] + D-Fructose [extracellular space] <-> Pyruvate [cytosol] + D-fructose-1-phosphate [cytosol]
   Genes: fruA and STM3256 and fruF and ptsI and STM3858 and ptsA

8. mannitol transport via PEP:Pyr PTS
   Phosphoenolpyruvate [cytosol] + D-Mannitol [extracellular space] <-> Pyruvate [cytosol] + D-mannitol-1-phosphate [cytosol]
   Genes: mtlA and ptsI and ptsA

9. maltose transport via PEP:Pyr PTS
   Phosphoenolpyruvate [cytosol] + Maltose [extracellular space] <-> Pyruvate [cytosol] + maltose-6-phosphate [cytosol]
   Genes: lamB or (ptsI and ptsA)

10. sucrose transport via PEP:Pyr PTS
   Phosphoenolpyruvate [cytosol] + Sucrose [extracellular space] <-> Pyruvate [cytosol] + 6-Phosphosucrose [cytosol]
   Genes: ptsI and ptsA

11. Galactitol transport via PEP:Pyr PTS
   Phosphoenolpyruvate [cytosol] + Dulcose [extracellular space] <-> Pyruvate [cytosol] + Galactitol 1-phosphate [cytosol]
   Genes: STM3259 and ptsI and STM3260 and STM3258 and ptsA

12. N-Acetyl-D-glucosamine transport via PEP:Pyr PTS
   Phosphoenolpyruvate [cytosol] + N-Acetyl-D-glucosamine [extracellular space] <-> Pyruvate [cytosol] + N-Acetyl-D-glucosamine 6-phosphate [cytosol]
   Genes: nagE and ptsI and ptsA

13. arbutin transport via PEP:Pyr PTS
   Phosphoenolpyruvate [cytosol] + Ursin [extracellular space] <-> Pyruvate [cytosol] + Arbutin-6P [cytosol]
   Genes: ptsI and ptsA

14. D-sorbitol transport via PEP:Pyr PTS
   Phosphoenolpyruvate [cytosol] + Sorbitol [extracellular space] <-> Pyruvate [cytosol] + Sorbitol 6-phosphate [cytosol]
   Genes: STM2752 and slrB and STM2750 and srlE and ptsI and srlA and ptsA

15. D-mannose transport via PEP:Pyr PTS
   Phosphoenolpyruvate [cytosol] + D-Mannose [extracellular space] <-> Pyruvate [cytosol] + D-mannose-6-phosphate [cytosol]
   Genes: (STM0574 and STM3769 and manZ and STM4538) or (STM4535 and STM0575 and STM4536 and STM0577 and STM0576 and ptsI and manX and STM4537 and manY and ptsA)

16. D-glucose transport via PEP:Pyr PTS
   D-Glucose [extracellular space] + Phosphoenolpyruvate [cytosol] <-> Pyruvate [cytosol] + D-glucose-6-phosphate [cytosol]
   Genes: (ptsG and crr and STM2758) or (ptsI and crr and ptsG and STM2758 and ptsA)

17. trehalose transport via PEP:Pyr PTS
   Phosphoenolpyruvate [cytosol] + TRHL [extracellular space] <-> Pyruvate [cytosol] + Trehalose 6-phosphate [cytosol]
   Genes: ptsI and ptsA

18. ATP phosphohydrolase (glycerol-3-phosphate-importing), EC 3.6.3.20, 7.6.2.j
   H2O [cytosol] + ATP [cytosol] + Glycerol-3-phosphate [extracellular space] -> ADP [cytosol] + Phosphate [cytosol] + H+ [cytosol] + Glycerol-3-phosphate [cytosol]
   Genes: ugpC or ugpB or ugpE or ugpA

19. Na+/glutamate symport
   L-Glutamate [extracellular space] + Na+ [extracellular space] <-> L-Glutamate [cytosol] + Na+ [cytosol]
   Genes: gltS

20. nonpolar-amino-acid-transporting ATPase, EC 3.6.3.22
   H2O [cytosol] + ATP [cytosol] + L-Leucine [extracellular space] -> ADP [cytosol] + Phosphate [cytosol] + H+ [cytosol] + L-Leucine [cytosol]
   Genes: livF or livJ or livM or livG or livH or livK

21. L-idonate transport via proton symport, reversible, EC 3.6.3.-
   H+ [extracellular space] + L-Idonate [extracellular space] <-> H+ [cytosol] + L-Idonate [cytosol]
   Genes: idnT

22. D-gluconate transport via proton symport, reversible
   H+ [extracellular space] + GLCN [extracellular space] <-> H+ [cytosol] + GLCN [cytosol]
   Genes: idnT or gntT

23. Xanthosine transport via proton symport
   H+ [extracellular space] + Xanthosine [extracellular space] <-> H+ [cytosol] + Xanthosine [cytosol]
   Genes: xapB

24. nonpolar-amino-acid-transporting ATPase, EC 3.6.3.22
   H2O [cytosol] + ATP [cytosol] + L-Methionine [extracellular space] -> ADP [cytosol] + Phosphate [cytosol] + L-Methionine [cytosol] + H+ [cytosol]
   Genes: sfbA and sfbC and yaeC and yaeE

25. ATP phosphohydrolase (polar-amino-acid-importing), EC 3.6.3.21
   H2O [cytosol] + ATP [cytosol] + L-Histidine [extracellular space] -> ADP [cytosol] + Phosphate [cytosol] + H+ [cytosol] + L-Histidine [cytosol]
   Genes: hisJ or hisQ or hisP or hisM

26. 2-dehydro-3-deoxy-D-gluconate transport via proton symport, reversible
   H+ [extracellular space] + 2-keto-3-deoxygluconate [extracellular space] <-> H+ [cytosol] + 2-keto-3-deoxygluconate [cytosol]
   Genes: kdgT and STM0651

27. spermidine transport via ABC system, EC 3.6.3.31
   H2O [cytosol] + ATP [cytosol] + Spermidine [extracellular space] -> ADP [cytosol] + Phosphate [cytosol] + H+ [cytosol] + Spermidine [cytosol]
   Genes: potG and potB and potH and potA and potC and potI and potD

28. Pantothenate sodium symporter
   PAN [extracellular space] + Na+ [extracellular space] <-> PAN [cytosol] + Na+ [cytosol]
   Genes: panF

29. D-xylose transport in via proton symport
   H+ [extracellular space] + Xylose [extracellular space] <-> H+ [cytosol] + Xylose [cytosol]
   Genes: STM0042 and yicJ

30. D-methionine transport via ABC system, EC 7.4.2.j
   H2O [cytosol] + ATP [cytosol] + D-Methionine [extracellular space] -> ADP [cytosol] + Phosphate [cytosol] + H+ [cytosol] + D-Methionine [cytosol]
   Genes: sfbA and sfbC and yaeC and yaeE

31. L-asparate transport via proton symport (3 H)
   L-Aspartate [extracellular space] + 3 H+ [extracellular space] <-> L-Aspartate [cytosol] + 3 H+ [cytosol]
   Genes: dcuB and dcuA

32. Aspartate transport via proton symport (2 H)
   L-Aspartate [extracellular space] + 2 H+ [extracellular space] <-> L-Aspartate [cytosol] + 2 H+ [cytosol]
   Genes: dctA

33. ATP phosphohydrolase (polar-amino-acid-importing), EC 3.6.3.21
   H2O [cytosol] + ATP [cytosol] + L-Lysine [extracellular space] -> ADP [cytosol] + Phosphate [cytosol] + L-Lysine [cytosol] + H+ [cytosol]
   Genes: argT

34. putrescine transport via ABC system, EC 3.6.3.31
   H2O [cytosol] + ATP [cytosol] + Putrescine [extracellular space] -> ADP [cytosol] + Phosphate [cytosol] + H+ [cytosol] + Putrescine [cytosol]
   Genes: potG and potB and potH and potA and potC and potI and potD

35. putrescine/ornithine antiporter
   Ornithine [cytosol] + Putrescine [extracellular space] <-> Ornithine [extracellular space] + Putrescine [cytosol]
   Genes: potE

36. ornithine transport via ABC system, EC 3.6.3.21
   H2O [cytosol] + ATP [cytosol] + Ornithine [extracellular space] -> ADP [cytosol] + Phosphate [cytosol] + Ornithine [cytosol] + H+ [cytosol]
   Genes: argT

37. arginine/ornithine antiporter
   L-Arginine [extracellular space] + Ornithine [cytosol] <-> L-Arginine [cytosol] + Ornithine [extracellular space]
   Genes: STM4464 and ydgI

38. D-glucuronate transport via proton symport, reversible, EC 2.A.1.14.-
   H+ [extracellular space] + Glucuronate [extracellular space] <-> H+ [cytosol] + Glucuronate [cytosol]
   Genes: STM3134

39. 3-phenylpropionate transport via proton symport, reversible
   H+ [extracellular space] + Phenylpropanoate [extracellular space] <-> H+ [cytosol] + Phenylpropanoate [cytosol]
   Genes: hcaT

40. ATP phosphohydrolase (disaccharide-importing), EC 3.6.3.18
   H2O [cytosol] + ATP [cytosol] + Amylotriose [extracellular space] -> ADP [cytosol] + Phosphate [cytosol] + H+ [cytosol] + Amylotriose [cytosol]
   Genes: lamB or (malF and malE and malG and malK)

41. D-galacturonate transport via proton symport, reversible, EC 2.A.1.14.-
   H+ [extracellular space] + D-Galacturonate [extracellular space] <-> H+ [cytosol] + D-Galacturonate [cytosol]
   Genes: STM3134

42. Fumarate transport via proton symport (2 H)
   2 H+ [extracellular space] + Fumarate [extracellular space] <-> 2 H+ [cytosol] + Fumarate [cytosol]
   Genes: dctA

43. ATP phosphohydrolase (polar-amino-acid-importing), EC 3.6.3.21
   H2O [cytosol] + ATP [cytosol] + L-Aspartate [extracellular space] -> ADP [cytosol] + Phosphate [cytosol] + L-Aspartate [cytosol] + H+ [cytosol]
   Genes: gltK and gltI and gltL and gltJ

44. Maltose-ABC transport, EC 3.6.3.18, 3.6.3.19, 3.A.1.1.-
   H2O [cytosol] + ATP [cytosol] + Maltose [extracellular space] -> ADP [cytosol] + Phosphate [cytosol] + H+ [cytosol] + Maltose [cytosol]
   Genes: lamB or malK or (malF and malE and malG)

45. ATP phosphohydrolase (polar-amino-acid-importing), EC 3.6.3.21
   H2O [cytosol] + ATP [cytosol] + L-Glutamate [extracellular space] -> ADP [cytosol] + Phosphate [cytosol] + L-Glutamate [cytosol] + H+ [cytosol]
   Genes: gltK and gltI and gltL and gltJ

46. Glycine betaine transport via ABC system, EC 3.A.1.12.-
   H2O [cytosol] + ATP [cytosol] + BET [extracellular space] -> ADP [cytosol] + Phosphate [cytosol] + H+ [cytosol] + BET [cytosol]
   Genes: (proV and STM1491) or proX

47. D-galactarte transport via proton symport, reversible, EC 2.A.3.1.-
   H+ [extracellular space] + D-Mucic acid [extracellular space] <-> H+ [cytosol] + D-Mucic acid [cytosol]
   Genes: gudT

48. Malate transport via proton symport (2 H)
   2 H+ [extracellular space] + L-Malate [extracellular space] <-> 2 H+ [cytosol] + L-Malate [cytosol]
   Genes: dctA

49. formate transport in via proton symport
   Formate [extracellular space] + H+ [extracellular space] <-> Formate [cytosol] + H+ [cytosol]
   Genes: focA

50. nonpolar-amino-acid-transporting ATPase, EC 3.6.3.22
   H2O [cytosol] + ATP [cytosol] + L-Proline [extracellular space] -> ADP [cytosol] + Phosphate [cytosol] + H+ [cytosol] + L-Proline [cytosol]
   Genes: (proV and STM1491) or proX

51. manganese transport in via proton symport, EC 2.A.55.-.-
   Mn2+ [extracellular space] + H+ [extracellular space] -> Mn2+ [cytosol] + H+ [cytosol]
   Genes: mntH

52. ATP phosphohydrolase (polar-amino-acid-importing), EC 3.6.3.21, 3.A.1.3.-
   H2O [cytosol] + ATP [cytosol] + L-Arginine [extracellular space] -> ADP [cytosol] + Phosphate [cytosol] + L-Arginine [cytosol] + H+ [cytosol]
   Genes: artQ or artJ or artP or artM

53. monosaccharide-transporting ATPase, EC 3.6.3.17
   H2O [cytosol] + ATP [cytosol] + D-Ribose [extracellular space] -> ADP [cytosol] + Phosphate [cytosol] + H+ [cytosol] + D-Ribose [cytosol]
   Genes: rbsC and rbsD and rbsB and rbsA

54. maltohexaose transport via ABC system
   H2O [cytosol] + ATP [cytosol] + Maltohexaose [extracellular space] -> ADP [cytosol] + Phosphate [cytosol] + H+ [cytosol] + Maltohexaose [cytosol]
   Genes: lamB or malF or malG or malK or malE

55. nonpolar-amino-acid-transporting ATPase, EC 3.6.3.22
   H2O [cytosol] + ATP [cytosol] + L-Isoleucine [extracellular space] -> ADP [cytosol] + Phosphate [cytosol] + H+ [cytosol] + L-Isoleucine [cytosol]
   Genes: livF or livJ or livM or livG or livH

56. ATP phosphohydrolase (polar-amino-acid-importing), EC 3.6.3.21, 7.4.2.1
   H2O [cytosol] + ATP [cytosol] + L-Glutamine [extracellular space] -> ADP [cytosol] + Phosphate [cytosol] + L-Glutamine [cytosol] + H+ [cytosol]
   Genes: glnQ and glnP and glnH

57. nonpolar-amino-acid-transporting ATPase, EC 3.6.3.22
   H2O [cytosol] + ATP [cytosol] + L-Valine [extracellular space] -> ADP [cytosol] + Phosphate [cytosol] + H+ [cytosol] + L-Valine [cytosol]
   Genes: livF or livJ or livM or livG or livH

58. L-rhamnose transport via proton symport
   H+ [extracellular space] + L-Rhamnose [extracellular space] <-> H+ [cytosol] + L-Rhamnose [cytosol]
   Genes: rhaT

59. thiamine transport via ABC system, EC 7.6.2.p
   H2O [cytosol] + ATP [cytosol] + Thiamin [extracellular space] -> ADP [cytosol] + Phosphate [cytosol] + H+ [cytosol] + Thiamin [cytosol]
   Genes: yabK and tbpA and yabJ

60. Succintate transport via proton symport (3 H)
   Succinate [extracellular space] + 3 H+ [extracellular space] <-> Succinate [cytosol] + 3 H+ [cytosol]
   Genes: dcuB and dcuA

61. succinate transport via proton symport (2 H)
   Succinate [extracellular space] + 2 H+ [extracellular space] <-> Succinate [cytosol] + 2 H+ [cytosol]
   Genes: dctA

62. Citrate transport via succinate antiport
   Succinate [cytosol] + Citrate [extracellular space] <-> Succinate [extracellular space] + Citrate [cytosol]
   Genes: citT

Subsystem: Transport, Inner Membrane